Cardiolipin Biosynthesis CL(18:0/14:0/20:5(5Z,8Z,11Z,14Z,17Z)/20:5(5Z,8Z,11Z,14Z,17Z)) (SMP0289352)

Organism: Mus musculus
Category: Metabolite Pathway / Metabolic

Summary:
Cardiolipin (CL) is an important component of the inner mitochondrial membrane where it constitutes about 20% of the total lipid composition. It is essential for the optimal function of numerous enzymes that are involved in mitochondrial energy metabolism (Wikipedia). Cardiolipin biosynthesis occurs mainly in the mitochondria, but there also exists an alternative synthesis route for CDP-diacylglycerol that takes place in the endoplasmic reticulum. This second route may supplement this pathway. All membrane-localized enzymes are coloured dark green in the image. First, dihydroxyacetone phosphate (or glycerone phosphate) from glycolysis is used by the cytosolic enzyme glycerol-3-phosphate dehydrogenase [NAD(+)] to synthesize sn-glycerol 3-phosphate. Second, the mitochondrial outer membrane enzyme glycerol-3-phosphate acyltransferase esterifies an acyl-group to the sn-1 position of sn-glycerol 3-phosphate to form 1-acyl-sn-glycerol 3-phosphate (lysophosphatidic acid or LPA). Third, the enzyme 1-acyl-sn-glycerol-3-phosphate acyltransferase converts LPA into phosphatidic acid (PA or 1,2-diacyl-sn-glycerol 3-phosphate) by esterifying an acyl-group to the sn-2 position of the glycerol backbone. PA is then transferred to the inner mitochondrial membrane to continue cardiolipin synthesis. Fourth, magnesium-dependent phosphatidate cytidylyltransferase catalyzes the conversion of PA into CDP-diacylglycerol. Fifth, CDP-diacylglycerol--glycerol-3-phosphate 3-phosphatidyltransferase synthesizes phosphatidylglycerophosphate (PGP). Sixth, phosphatidylglycerophosphatase and protein-tyrosine phosphatase dephosphorylates PGP to form phosphatidylglycerol (PG). Last, cardiolipin synthase catalyzes the synthesis of cardiolipin by transferring a phosphatidyl group from a second CDP-diacylglycerol to PG. It requires a divalent metal cation cofactor.

Proteins:
Glycerol-3-phosphate dehydrogenase [NAD(+)], cytoplasmic (Gpd1, P13707); Glycerol-3-phosphate dehydrogenase [NAD(+)], cytoplasmic (Gpd1, Q5DTS5); 1-Acyl-sn-glycerol-3-phosphate acyltransferase epsilon (Agpat5, Q9D1E8); 1-acyl-sn-glycerol-3-phosphate acyltransferase epsilon (Agpat5, Q8CGN6); Phosphatidate cytidylyltransferase 2 (Cds2, Q99L43); Phosphatidate cytidylyltransferase 2 (Cds2, Q6NSU1); CDP-diacylglycerol--glycerol-3-phosphate 3-phosphatidyltransferase, mitochondrial (Pgs1, Q8BHF7); CDP-diacylglycerol--glycerol-3-phosphate 3-phosphatidyltransferase, mitochondrial (Pgs1, Q8R4R7); Phosphatidylglycerophosphatase and protein-tyrosine phosphatase 1 (Ptpmt1, Q66GT5); Phosphatidylglycerophosphatase and protein-tyrosine phosphatase 1 (Ptpmt1, Q9D622); Glycerol-3-phosphate acyltransferase; Cardiolipin synthase

Genes in the diagram:
Gpam, Crls1

Metabolites:
CDP-DG(18:0/14:0); CDP-DG(20:5(5Z,8Z,11Z,14Z,17Z)/20:5(5Z,8Z,11Z,14Z,17Z)); Coenzyme A; Cytidine monophosphate; Cytidine triphosphate; Dihydroxyacetone phosphate; Glycerol 3-phosphate; Heptadecanoyl-CoA; Hydrogen Ion; LysoPA(18:0/0:0); NAD; NADH; PA(18:0/14:0); PG(16:0/16:0); PGP(18:0/14:0); Phosphate; Pyrophosphate; Tetradecanoyl-CoA ; Water

Reactions among these elements:
1. Dihydroxyacetone phosphate + NADH => Glycerol 3-phosphate + NAD; catalyst: Glycerol-3-phosphate dehydrogenase [NAD(+)], cytoplasmic (Gpd1)

References:
PMID 3027100, PMID 3755721, PMID 3015943, PMID 1721057, PMID 16682971, PMID 16141072